One subsystem of AGORA2 Escherichia coli DEC2E, a genome-scale metabolic model of Escherichia coli DEC2E, version 2.01: 4 reactions and 6 genes.

- 4-hydroxybenzoate + H+ <=> CO2 + Phenol in the cytosol. 4 hydroxybenzoate carboxy lyase phenol forming, encoded by BD19_RS01295.
- 4-nitrophenyl phosphate(2-) + H2O => H+ + phosphate + 4-Hydroxynitrobenzene, p-Nitrophenol in the cytosol. 4-Nitrophenyl phosphate phosphohydrolase (EC 3.1.3.1, 3.1.3.2, 3.1.3.41), encoded by (WP_000814404.1 or BD19_RS21855) or WP_000114251.1.
- anthranilate + ATP <=> N-Adenylylanthranilate + Diphosphate in the cytosol. ATP:anthranilate N-adenylyltransferase, encoded by BD19_RS22755.
- Benzamide + H2O => benzoate + Ammonium in the cytosol. Acylamide aminohydrolase (EC 3.5.1.4), encoded by BD19_RS22380.

Subsystem: Aminobenzoate degradation